Lactobacillus reuteri strain 103b (Tjmoutinho/Lactobacillus): Cysteine and methionine metabolism
Organism: Limosilactobacillus reuteri
11 reactions and 14 genes.
The model file names no subsystems; reactions are grouped by the subsystem or pathway that their identifiers have in BiGG, VMH, KEGG or MetaCyc, so a group may be only a fragment of its pathway.

1. Methylthioadenosine methylthioribohydrolase (rxn01021_c), EC 3.2.2.16, 3.2.2.9
   H2O + 5-Methylthioadenosine <=> Adenine + 5-Methylthio-D-ribose  (cytosol)
   Genes: 1598_._347_._peg_._826 and 1598_._347_._peg_._826

2. S-Adenosyl-L-homocysteine homocysteinylribohydrolase (rxn00143_c), EC 3.2.2.9
   H2O + S-Adenosyl-homocysteine <=> Adenine + S-Ribosylhomocysteine  (cytosol)
   Genes: 1598_._347_._peg_._826 and 1598_._347_._peg_._826

3. 3-Mercaptolactate:NAD+ oxidoreductase (rxn02228_c), EC 1.1.1.27
   NAD + 3-Mercaptolactate <=> NADH + H+ + Mercaptopyruvate  (cytosol)
   Genes: 1598_._347_._peg_._139 or 1598_._347_._peg_._1466 or 1598_._347_._peg_._1556 or 1598_._347_._peg_._1620 or 1598_._347_._peg_._645 or 1598_._347_._peg_._752

4. 2-keto-4-methylthiobutyrate transamination (rxn05108_c), EC 2.6.1.5, 2.6.1.57
   L-Glutamate + 4-methylthio 2-oxobutyrate <=> 2-Oxoglutarate + L-Methionine  (cytosol)
   Genes: 1598_._347_._peg_._434

5. ATP:L-methionine S-adenosyltransferase (rxn00126_c), EC 2.5.1.6
   H2O + ATP + L-Methionine => Phosphate + PPi + S-Adenosyl-L-methionine + H+  (cytosol)
   Genes: 1598_._347_._peg_._109

6. S-Adenosyl-L-methionine:L-homocysteine S-methyltransferase (rxn00452_c), EC 2.1.1.10
   S-Adenosyl-L-methionine + Homocysteine => S-Adenosyl-homocysteine + L-Methionine + H+  (cytosol)
   Genes: 1598_._347_._peg_._1118

7. S-Adenosyl-L-homocysteine hydrolase (rxn00141_c), EC 3.3.1.1
   H2O + S-Adenosyl-homocysteine <=> Homocysteine + Adenosine  (cytosol)
   Genes: 1598_._347_._peg_._1647

8. 5-Methyltetrahydrofolate:L-homocysteine S-methyltransferase (rxn00693_c), EC 2.1.1.13
   L-Methionine + Tetrahydrofolate => Homocysteine + 5-Methyltetrahydrofolate  (cytosol)

9. Succinyl-CoA:L-homoserine O-succinyltransferase (rxn01304_c), EC 2.3.1.46
   Succinyl-CoA + L-Homoserine => CoA + O-Succinyl-L-homoserine  (cytosol)
   Genes: 1598_._347_._peg_._2098

10. O3-acetyl-L-serine:hydrogen-sulfide 2-amino-2-carboxyethyltransferase (rxn00649_c), EC 2.5.1.47, 2.5.1.65
   H2S + O-Acetyl-L-serine => Acetate + L-Cysteine  (cytosol)
   Genes: 1598_._347_._peg_._2099

11. L-Cysteine hydrogen-sulfide-lyase (deaminating; pyruvate-forming) (rxn00566_c), EC 4.1.99.1, 4.4.1.1, 4.4.1.28
   H2O + L-Cysteine => NH3 + Pyruvate + H+ + H2S  (cytosol)
   Genes: 1598_._347_._peg_._2044

Genes: 1598_._347_._peg_._826, 1598_._347_._peg_._1118, 1598_._347_._peg_._2099, 1598_._347_._peg_._2044, 1598_._347_._peg_._109, 1598_._347_._peg_._139, 1598_._347_._peg_._1466, 1598_._347_._peg_._1556, 1598_._347_._peg_._1620, 1598_._347_._peg_._645, 1598_._347_._peg_._752, 1598_._347_._peg_._434, 1598_._347_._peg_._1647, 1598_._347_._peg_._2098